A KEGG organism pathway
Organism: Salmonella enterica subsp. enterica serovar Enteritidis EC20090332 (Prokaryotes > Bacteria > Enterobacteria > Salmonella)
Projected from a reference pathway through KEGG orthologs, so not all of it need apply to this organism.

Reaction sequence 1
(1) 3,4-Dihydroxyphenylacetate => 2-Hydroxy-5-carboxymethylmuconate semialdehyde. 3,4-Dihydroxyphenylacetate + Oxygen <=> 2-Hydroxy-5-carboxymethylmuconate semialdehyde (R03303, EC 1.13.11.15). Catalysed by 3,4-dihydroxyphenylacetate 2,3-dioxygenase: AU39_04980.
(2) 2-Hydroxy-5-carboxymethylmuconate semialdehyde => 5-Carboxymethyl-2-hydroxymuconate. 2-Hydroxy-5-carboxymethylmuconate semialdehyde + NAD+ + H2O <=> 5-Carboxymethyl-2-hydroxymuconate + NADH + H+ (R04418, EC 1.2.1.60). Catalysed by 5-carboxymethyl-2-hydroxymuconic-semialdehyde dehydrogenase: AU39_04975.
(3) 5-Carboxymethyl-2-hydroxymuconate <=> 5-Carboxy-2-oxohept-3-enedioate (R04379, EC 5.3.3.10). Catalysed by 5-carboxymethyl-2-hydroxymuconate isomerase: AU39_04985.
(4) 5-Carboxy-2-oxohept-3-enedioate => 2-Hydroxyhepta-2,4-dienedioate. 5-Carboxy-2-oxohept-3-enedioate <=> 2-Hydroxyhepta-2,4-dienedioate + CO2 (R04380, EC 4.1.1.68). Catalysed by 5-oxopent-3-ene-1,2,5-tricarboxylate decarboxylase / 2-hydroxyhepta-2,4-diene-1,7-dioate isomerase: AU39_04970.
(5) 2-Hydroxyhepta-2,4-dienedioate => 2-Oxohept-3-enedioate. 2-Oxohept-3-enedioate <=> 2-Hydroxyhepta-2,4-dienedioate (R04134, EC 5.3.3.-). Catalysed by 5-oxopent-3-ene-1,2,5-tricarboxylate decarboxylase / 2-hydroxyhepta-2,4-diene-1,7-dioate isomerase: AU39_04970.

Further reactions
* Acetaldehyde => Acetyl-CoA. Acetaldehyde + CoA + NAD+ <=> Acetyl-CoA + NADH + H+ (R00228, EC 1.2.1.10). Catalysed by acetaldehyde dehydrogenase / alcohol dehydrogenase: AU39_06625.
* Phenol => 4-Hydroxybenzoate. 4-Hydroxybenzoate <=> Phenol + CO2 (R01238, EC 4.1.1.61). Catalysed by vanillate/4-hydroxybenzoate decarboxylase subunit C: AU39_14035; flavin prenyltransferase: AU39_11835, AU39_14030; vanillate/4-hydroxybenzoate decarboxylase subunit D: AU39_14040.
* 4-Hydroxyphenylacetate => 3,4-Dihydroxyphenylacetate. 4-Hydroxyphenylacetate + Oxygen + NADH + H+ <=> 3,4-Dihydroxyphenylacetate + NAD+ + H2O (R02698, EC 1.14.14.9). Catalysed by 4-hydroxyphenylacetate 3-monooxygenase: AU39_04960; flavin reductase (NADH): hpaC (AU39_04955).
* 1-Hydroxymethylnaphthalene => 1-Naphthaldehyde. 1-Hydroxymethylnaphthalene + NAD+ <=> 1-Naphthaldehyde + NADH + H+ (R06917, EC 1.1.1.1). Catalysed by S-(hydroxymethyl)glutathione dehydrogenase / alcohol dehydrogenase: AU39_07370; acetaldehyde dehydrogenase / alcohol dehydrogenase: AU39_06625; alcohol dehydrogenase, propanol-preferring: adhP (AU39_07695).
* (2-Naphthyl)methanol => 2-Naphthaldehyde. (2-Naphthyl)methanol + NAD+ <=> 2-Naphthaldehyde + NADH + H+ (R06927, EC 1.1.1.1). Catalysed by S-(hydroxymethyl)glutathione dehydrogenase / alcohol dehydrogenase: AU39_07370; acetaldehyde dehydrogenase / alcohol dehydrogenase: AU39_06625; alcohol dehydrogenase, propanol-preferring: adhP.

Name of this pathway: Degradation of aromatic compounds - Salmonella enterica subsp. enterica serovar Enteritidis EC20090332
KEGG pathway senv01220
Class: Pathway map

Modules complete in this genome
* Homoprotocatechuate degradation, homoprotocatechuate => 2-oxohept-3-enedioate (M00533)
